One subsystem of AGORA2 Pseudomonas aeruginosa DQ8, a genome-scale metabolic model of Pseudomonas aeruginosa DQ8, version 2.01: 61 reactions and 62 genes.
Reactions are grouped by the subsystem they have in other AGORA2 strains.

1. Atrazine: acetone transferase
   2 Atrazine + O2 <=> 2 Acetone + 2 Deisopropylatrazine  (cytoplasm)
   Genes: WP_003083349.1

2. Deethylatrazine monooxygenase
   2 Deethylatrazine + O2 <=> 2 Acetone + 2 Deisopropyldeethylatrazine  (cytoplasm)
   Genes: WP_003083349.1

3. Deisopropylatrazine monooxygenase
   2 Deisopropylatrazine + O2 <=> 2 Acetaldehyde + 2 Deisopropyldeethylatrazine  (cytoplasm)
   Genes: WP_003083349.1

4. Atrazine: Deethylatrazine methyltransferase
   2 Atrazine + O2 <=> 2 Acetaldehyde + 2 Deethylatrazine  (cytoplasm)
   Genes: WP_003083349.1

5. alcophosphamide:NAD+ oxidoreductase
   Aldophosphamide + H+ + NADH <=> Alcophosphamide + NAD+  (cytoplasm)
   Genes: WP_003145457.1 or B350_RS0131660 or WP_019396072.1 or B350_RS0129315 or B350_RS0107530 or B350_RS0130615 or B350_RS0101960 or WP_003113628.1 or B350_RS0114100

6. N(alpha)-Benzyloxycarbonyl-L-leucine urethanehydrolase
   N(alpha)-Benzyloxycarbonyl-L-leucine + H2O + H+ <=> Hydroxymethylbenzene|Phenylcarbinol|Phenylmethanol|Benzenemethanol|alpha-Hydroxytoluene|Benzyl alcohol + CO2 + L-leucine  (cytoplasm)
   Genes: B350_RS0114985 or WP_003117997.1

7. toluene, ferredoxin:oxygen oxidoreductase
   Hydroxymethylbenzene|Phenylcarbinol|Phenylmethanol|Benzenemethanol|alpha-Hydroxytoluene|Benzyl alcohol + Oxidized ferredoxin + H2O <=> Reduced ferredoxin + O2 + Toluene  (cytoplasm)
   Genes: WP_003083349.1

8. 2-carboxybenzaldehyde dehydrogenase
   H2O + NAD+ + o-Formylbenzoic acid <=> 2 H+ + NADH + Phthalate  (cytoplasm)
   Genes: WP_010793225.1 or B350_RS0132090 or B350_RS0118325 or WP_003111187.1

9. 2-Hydroxy-6-oxo-6-(2-carboxyphenyl)-hexa-2,4-dienoate hydrolase
   2-Hydroxy-6-oxo-6-(2-carboxyphenyl)-hexa-2,4-dienoate + H2O <=> H+ + 2-Oxopent-4-enoate + Phthalate  (cytoplasm)
   Genes: B350_RS0101385

10. 2-Hydroxy-6-oxo-(2-aminophenyl)-hexa-2,4-dienoate benzoylhydrolase
   2-Hydroxy-6-oxo-(2-aminophenyl)-hexa-2,4-dienoate + H2O <=> anthranilate + H+ + 2-Oxopent-4-enoate  (cytoplasm)
   Genes: B350_RS0101385

11. 2-Hydroxy-6-oxo-octa-2,4-dienoate acylhydrolase
   2-Hydroxy-6-oxo-octa-2,4-dienoate + H2O <=> H+ + 2-Oxopent-4-enoate + Propionate  (cytoplasm)
   Genes: B350_RS0101385

12. cyclohexane-1,2-dione acylhydrolase (decyclizing)
   6-Oxohexanoate + H+ <=> Cyclohexan-1,2-dione + H2O  (cytoplasm)
   Genes: B350_RS0101465 or WP_003100400.1 or B350_RS0107685

13. Acetyl-CoA:chloramphenicol O3-acetyltransferase
   Acetyl-CoA + Chloramphenicol <=> Chloramphenicol 3-acetate + CoA  (cytoplasm)
   Genes: WP_003084535.1 or B350_RS0127695

14. Cyanohydrin benzaldehyde-lyase
   Cyanohydrin <=> hydrogen cyanide + Ketone  (cytoplasm)
   Genes: WP_003119711.1

15. Cyclohexane Reductase (NADH)
   Cyclohexane + H+ + NADH + O2 => Cyclohexanol + H2O + NAD+  (cytoplasm)
   Genes: WP_003083349.1

16. cyclic-imide amidohydrolase (decyclicizing)
   H2O + 2,5-Pyrroledione <=> H+ + Maleamate  (cytoplasm)
   Genes: B350_RS0121890

17. cis-2-Chloro-4-carboxymethylenebut-2-en-1,4-olide cis-trans-isomerase
   cis-2-Chlorodienelactone <=> trans-2-Chlorodienelactone  (cytoplasm)
   Genes: B350_RS0101470 or WP_010794096.1 or B350_RS0107675

18. 4-chlorophenol,NADPH:oxygen oxidoreductase (6-hydroxylating)
   H+ + NADPH + O2 + Parachlorophenol => 4-Chlorocatechol + H2O + NADP+  (cytoplasm)
   Genes: B350_RS0121320 or B350_RS0110630

19. cis-3-Chloro-2-propene-1-ol:NAD+ oxidoreductase
   cis-3-Chloro-2-propene-1-ol + NAD+ <=> cis-3-Chloroallyl aldehyde + H+ + NADH  (cytoplasm)
   Genes: WP_003113628.1 or B350_RS0114100 or B350_RS0101960 or WP_019396072.1 or B350_RS0129315 or B350_RS0107530 or B350_RS0130615 or WP_003145457.1 or B350_RS0131660

20. citalopram aldehyde:oxygen oxidoreductase
   Citalopram aldehyde + H2O + O2 => Citalopram propionic acid + Hydrogen peroxide + H+  (cytoplasm)
   Genes: WP_019396809.1 or WP_014603034.1

21. Malonyl-CoA:3,4-dichloroaniline N-malonyltransferase
   3,4-Dichloroaniline + Malonyl-CoA <=> N-(3,4-Dichlorophenyl)-malonamate + CoA  (cytoplasm)
   Genes: B350_RS0126935

22. Dichloromethane chloride-lyase (chloride-hydrolysing)
   Dichloromethane + H2O <=> 2 Hydrochloric Acid + formaldehyde  (cytoplasm)
   Genes: WP_019396148.1 or B350_RS0113465 or B350_RS0104855 or B350_RS0105315 or WP_003115517.1 or B350_RS0116250

23. formaldehyde:NAD+ oxidoreductase (mycothiol-formylating)
   formaldehyde + Mycothiol + NAD+ <=> H+ + NADH + S-Formylmycothiol  (cytoplasm)
   Genes: B350_RS0132090 or WP_010793225.1 or B350_RS0118325 or WP_003111187.1

24. 2,4-dichlorophenol,NADPH:oxygen oxidoreductase(6-hydroxylating)
   2,4-Dichlorophenol + H+ + NADPH + O2 => 3,5-Dichlorocatechol + H2O + NADP+  (cytoplasm)
   Genes: B350_RS0110630 or B350_RS0121320

25. 2,4-dihydroxyacetophenone oxidoreductase (C-C-bond-cleaving)
   2,4-Dihydroxyacetophenone + O2 <=> 4-hydroxybenzoate + Formate + 2 H+  (cytoplasm)
   Genes: B350_RS0113050

26. 5,6-dihydro-5-fluorouracil amidohydrolase
   5,6-Dihydro-5-fluorouracil + H2O <=> alpha-Fluoro-beta-ureidopropionic acid + H+  (cytoplasm)
   Genes: B350_RS0124330 or B350_RS0117965

27. 5-deoxy-5-fluorocytidine aminohydrolase
   5-Deoxy-5-fluorocytidine + H2O + H+ <=> 5-Deoxy-5-fluorouridine + Ammonium  (cytoplasm)
   Genes: B350_RS0117290

28. fluoroacetaldehyde:NAD+ oxidoreductase
   Fluoroacetaldehyde + H2O + NAD+ <=> Fluoroacetate + 2 H+ + NADH  (cytoplasm)
   Genes: WP_010792085.1

29. 5-fluorouridine monophosphate:diphosphate phospho-alpha-D-ribosyl-transferase
   5-Fluorouracil + H+ + 5-Phospho-alpha-D-ribose 1-diphosphate <=> 5-Fluorouridine monophosphate + Diphosphate  (cytoplasm)
   Genes: B350_RS0113355 or WP_003091383.1

30. ATP:guanidinoethyyl-methyl-phosphate phosphotransferase
   ATP + Guanidinoethyl methyl phosphate <=> ADP + H+ + N-Phosphoguanidinoethyl methyl phosphate  (cytoplasm)
   Genes: B350_RS0104685

31. 3-hydroxybenzaldehyde:NADP+ oxidoreductase
   3-Hydroxybenzaldehyde + H2O + NADP+ <=> 3-Hydroxybenzoate + 2 H+ + NADPH  (cytoplasm)
   Genes: WP_019396126.1

32. Trichloroethanol:NAD+ Oxidoreductase, EC 1.1.1.1
   Chloral Hydrate + H+ + NADH => Trichloroethanol + H2O + NAD+  (cytoplasm)
   Genes: B350_RS0131660 or WP_003145457.1 or B350_RS0130615 or B350_RS0107530 or WP_019396072.1 or B350_RS0129315 or B350_RS0101960 or B350_RS0114100 or WP_003113628.1

33. 4-Hydroxymethylsalicylaldehyde: NAD+ Oxidoreductase
   2-Hydroxy-4-hydroxymethyl-benzaldehyde + H2O + NAD+ <=> 4-Hydroxymethylsalicylate + 2 H+ + NADH  (cytoplasm)
   Genes: WP_003111187.1 or B350_RS0118325 or B350_RS0132090 or WP_010793225.1

34. 1-Hydroxy-2-naphthaldehyde: NAD+ Oxidoreductase
   1-Hydroxy-2-naphthaldehyde + H2O + NAD+ <=> 1-Hydroxy-2-naphthoate + 2 H+ + NADH  (cytoplasm)
   Genes: WP_003111187.1 or WP_010793225.1 or B350_RS0132090 or B350_RS0118325

35. 2-hydroxy-6-oxocyclohexane-1-carbonyl-CoA hydrolase (decyclizing)
   6-Oxo-2-hydroxycyclohexane-1-carboxyl-CoA + H2O <=> 3-Hydroxypimelyl-CoA + H+  (cytoplasm)
   Genes: B350_RS0102060

36. 6-oxocyclohex-1-ene-1-carbonyl-CoA hydrolase (decyclizing)
   6-Ketoxycyclohex-1-ene-1-carboxyl-CoA + 2 H2O <=> 3-Hydroxypimelyl-CoA + H+  (cytoplasm)
   Genes: B350_RS0101385

37. 4-hydroxy-5-phenyltetrahydro-1,3-oxazin-2-one:NAD+ oxidoreductase
   4-Hydroxy-5-phenyltetrahydro-1,3-oxazin-2-one + NAD+ <=> 5-Phenyl-1,3-oxazinane-2,4-dione + H+ + NADH  (cytoplasm)
   Genes: B350_RS0129315 or WP_019396072.1 or B350_RS0107530 or B350_RS0130615 or WP_003145457.1 or B350_RS0131660 or B350_RS0114100 or WP_003113628.1 or B350_RS0101960

38. 3-Isopropylbut-3-enoyl-CoA thioesterase
   3-Isopropylbut-3-enoyl-CoA + H2O <=> 3-Isopropylbut-3-enoic acid + CoA + 2 H+  (cytoplasm)
   Genes: B350_RS0102060

39. 4-Isopropenyl-2-oxy-cyclohexanecarboxyl-CoA Hydrolase
   4-Isopropenyl-2-ketocyclohexane-1-carboxyl-CoA + H2O <=> 3-Isopropenylpimelyl-CoA + H+  (cytoplasm)
   Genes: B350_RS0101385

40. 2-Ketocyclohexane-1-carboxyl-CoA Hydrolase
   2-Oxocyclohexane-1-carbonyl-CoA + H2O <=> 2 H+ + Pimeloyl-CoA  (cytoplasm)
   Genes: B350_RS0102060

41. p-Methylbenzaldehyde:NADP+ oxidoreductase
   H2O + NADP+ + p-Formyltoluene <=> 2 H+ + NADPH + Toluate  (cytoplasm)
   Genes: WP_019396126.1

42. ATP:5-methyldeoxycytidine-5-phosphate phosphotransferase
   ATP + Deoxy-5-methylcytidylate <=> 5-Methyldeoxycytidine diphosphate + ADP  (cytoplasm)
   Genes: WP_003092391.1

43. Methylenediurea aminohydrolase
   2 H2O + 2 H+ + Methylenediurea <=> CO2 + N-(Hydroxymethyl)urea + 2 Ammonium  (cytoplasm)
   Genes: WP_003114681.1 or B350_RS0110515

44. Methylenediurea aminohydrolase
   H2O + Methylenediurea <=> N-(Carboxyaminomethyl)urea + Ammonium  (cytoplasm)
   Genes: WP_003114681.1 or B350_RS0110515

45. 3-Methylsalicylaldehyde: NAD+ Oxidoreductase
   H2O + 2-Hydroxy-3-methylbenzaldehyde + NAD+ <=> 3-Methylsalicylate + 2 H+ + NADH  (cytoplasm)
   Genes: WP_003111187.1 or B350_RS0132090 or WP_010793225.1 or B350_RS0118325

46. narbomycin,reduced ferredoxin:oxygen oxidoreductase (pikromycin-forming)
   H+ + NADPH + Narbomycin + O2 => H2O + NADP+ + Pikromycin  (cytoplasm)
   Genes: WP_003112685.1

47. 1-Naphthaldehyde: NAD+ Oxidoreductase
   1-Naphthaldehyde + H2O + NAD+ <=> alpha-Naphthoic acid + 2 H+ + NADH  (cytoplasm)
   Genes: B350_RS0118325 or WP_010793225.1 or B350_RS0132090 or WP_003111187.1

48. 2-Naphthaldehyde: NAD+ Oxidoreductase
   2-Naphthaldehyde + H2O + NAD+ <=> beta-Naphthoic acid + 2 H+ + NADH  (cytoplasm)
   Genes: B350_RS0132090 or WP_010793225.1 or B350_RS0118325 or WP_003111187.1

49. NADH:4-nitroquinoline-N-oxide oxidoreductase
   4-Nitroquinoline 1-oxide + 2 H+ + 2 NADH <=> 4-Hydroxyaminoquinoline N-oxide + H2O + 2 NAD+  (cytoplasm)
   Genes: B350_RS0110350

50. NADPH:4-nitroquinoline-N-oxide oxidoreductase
   4-Nitroquinoline 1-oxide + 2 H+ + 2 NADPH <=> 4-Hydroxyaminoquinoline N-oxide + H2O + 2 NADP+  (cytoplasm)
   Genes: B350_RS0110350

51. 6-Oxo-2-hydroxy-7-(4-chlorophenyl)-3,8,8-trichloroocta-2E,4E,7E-trienoate hydrolase
   6-Oxo-2-hydroxy-7-(4-chlorophenyl)-3,8,8-trichloroocta-2E,4E,7E- trienoate + H2O <=> 2-(4-Chlorophenyl)-3,3-dichloropropenoate + H+ + 2-Hydroxy-3-chloropenta-2,4-dienoate  (cytoplasm)
   Genes: B350_RS0101385

52. Penicillin hydrolase
   H2O + Penicillin <=> H+ + Penicilloic acid  (cytoplasm)
   Genes: B350_RS0117965 or B350_RS0124330

53. Pentanamide amidohydrolase
   H2O + Pentanamide <=> Valeric Acid + Ammonium  (cytoplasm)
   Genes: WP_003084819.1 or WP_003116236.1 or WP_003103323.1

54. Penicillin G Hydrolase
   H2O + Penicillin G => Benzylpenicilloic acid + H+  (cytoplasm)
   Genes: B350_RS0117965 or B350_RS0124330

55. Paraoxon Hydrolase
   H2O + Paraoxon <=> 4-nitrophenolate + Diethylphosphoric acid + H+  (cytoplasm)
   Genes: B350_RS0108985 or WP_003100114.1

56. Parathion Hydrolase
   H2O + Parathion <=> 4-nitrophenolate + Diethylthiophosphoric acid + H+  (cytoplasm)
   Genes: B350_RS0108985 or WP_003100114.1

57. 2-phenyl-1,3-propanediol monocarbamate:NAD+ oxidoreductase
   2-Phenyl-1,3-propanediol monocarbamate + NAD+ <=> 3-Carbamoyl-2-phenylpropionaldehyde + H+ + NADH  (cytoplasm)
   Genes: B350_RS0101960 or B350_RS0114100 or WP_003113628.1 or WP_003145457.1 or B350_RS0131660 or WP_019396072.1 or B350_RS0129315 or B350_RS0107530 or B350_RS0130615

58. Styrene-oxide isomerase
   Styrene oxide <=> phenylacetaldehyde  (cytoplasm)
   Genes: WP_003107929.1

59. trans-3-Chloro-2-propene-1-ol:NAD+ oxidoreductase
   NAD+ + trans-3-Chloro-2-propene-1-ol <=> H+ + NADH + trans-3-Chloroallyl aldehyde  (cytoplasm)
   Genes: B350_RS0107530 or B350_RS0130615 or B350_RS0129315 or WP_019396072.1 or B350_RS0131660 or WP_003145457.1 or B350_RS0114100 or WP_003113628.1 or B350_RS0101960

60. 6-thioinosine 5-monophosphate:NAD+ oxidoreductase
   6-Thioinosine 5-monophosphate + H2O + NAD+ <=> 6-Thioxanthine 5-monophosphate + H+ + NADH  (cytoplasm)
   Genes: WP_003092702.1

61. ATP:viomycin O-phosphotransferase
   ATP + Viomycin <=> ADP + H+ + O-Phosphoviomycin  (cytoplasm)
   Genes: WP_003092226.1 or B350_RS0125365

Subsystem: Xenobiotics metabolism